AGORA2 Lachnoclostridium nov ERR1022305, a genome-scale metabolic model of Lachnoclostridium nov ERR1022305: subsystems with one or two reactions
Reactions are grouped by the subsystem they have in other AGORA2 strains.

- 2 Acetyl-CoA <-> Acetoacetyl-CoA + CoA in the cytoplasm. Acetyl Coenzyme A C-Acetyltransferase (EC 2.3.1.9), encoded by ERR1022305.contigs.RAST.CDS.2916.
Subsystem: Tryptophan metabolism

- L-cysteinylglycine + H2O -> L-cysteine + Glycine in the cytoplasm. Alanyl Aminopeptidase (Cys-Gly) (EC 3.4.11.1, 3.4.11.2, 3.4.11.23, 3.4.13.-, 3.4.13.18), encoded by ERR1022305.contigs.RAST.CDS.230 or ERR1022305.contigs.RAST.CDS.1773 or ERR1022305.contigs.RAST.CDS.57.
- L-cysteinylglycine + L-glutamate -> Reduced glutathione + H2O in the cytoplasm. Gamma-glutamyltransferase (EC 2.3.2.2), no gene assigned.
Subsystem: Glutathione metabolism

- L-ascorbate-6-phosphate + H2O -> 3-keto-L-gulonate-6-phosphate + H+ in the cytoplasm. L-ascorbate 6-phosphate lactonase (EC 3.1.1.-), encoded by ERR1022305.contigs.RAST.CDS.770.
Subsystem: Ascorbate and aldarate metabolism

- Holocarboxylase (biotin covalent bound to Lys residue of apoC) + ATP + Bicarbonate -> ADP + Carboxybiotin-carboxyl-carrier protein + H+ + phosphate in the cytoplasm. biotin-carboxyl-carrier-protein:carbon-dioxide ligase (ADP-forming), encoded by ERR1022305.contigs.RAST.CDS.387 and ERR1022305.contigs.RAST.CDS.1987 and ERR1022305.contigs.RAST.CDS.1985 and unknown gene.
Subsystem: Biotin metabolism

- 2-Carboxy-2,5-dihydro-5-oxofuran-2-acetate + H+ -> 5-Oxo-4,5-dihydrofuran-2-acetate + CO2 in the cytoplasm. 4-carboxymuconolactone decarboxylase (EC 4.1.1.44), encoded by ERR1022305.contigs.RAST.CDS.1878.
Subsystem: Benzoate degradation

- dTTP + D-Glucose 1-phosphate + H+ -> dTDP-glucose(2-) + Diphosphate in the cytoplasm. Glucose-1-Phosphate Thymidylyltransferase (EC 2.7.7.24), encoded by ERR1022305.contigs.RAST.CDS.2888.
- dTDP-glucose(2-) -> dTDP-4-dehydro-6-deoxy-alpha-D-glucose(2-) + H2O in the cytoplasm. DTDPglucose 4, 6-Dehydratase (EC 4.2.1.46), encoded by ERR1022305.contigs.RAST.CDS.2889.
Subsystem: Nucleotide sugar metabolism

- phosphate + Sucrose <-> D-Fructose + D-Glucose 1-phosphate in the cytoplasm. Glucosyltransferase IV, reversible (EC 2.4.1.-), encoded by ERR1022305.contigs.RAST.CDS.2101 or ERR1022305.contigs.RAST.CDS.2143.
- (R)-3-Hydroxytetradecanoyl-[acyl-carrier protein] + UDP-3-O-(3-hydroxytetradecanoyl)-D-glucosamine -> acyl carrier protein + H+ + UDP-2,3-bis(3-hydroxytetradecanoyl)glucosamine in the cytoplasm. UDP-3-O-(3-hydroxymyristoyl)glucosamine acyltransferase (EC 2.3.1.191), encoded by ERR1022305.contigs.RAST.CDS.2915.
Subsystem: Lipopolysaccharide biosynthesis

- ATP + L-glutamate + tRNA (Glu) -> AMP + L-Glutamyl-tRNA(Glu) + Diphosphate in the cytoplasm. Glutamyl-tRNA synthetase (EC 6.1.1.17), encoded by ERR1022305.contigs.RAST.CDS.545.
Subsystem: tRNA Charging

- GTP + H2O -> 7,8-dihydroneopterin 3-triphosphate(4-) + Formate + H+ in the cytoplasm. GTP Cyclohydrolase I (EC 3.5.4.16), encoded by ERR1022305.contigs.RAST.CDS.1980.
Subsystem: Tetrahydrobiopterin metabolism

- CO2 + H2O <-> H+ + Bicarbonate in the cytoplasm. Carboxylic Acid Dissociation (EC 4.2.1.1), encoded by ERR1022305.contigs.RAST.CDS.1482.
Subsystem: Miscellaneous

- myo-inositol + NAD+ -> 2-Inosose + H+ + NADH in the cytoplasm. inositol 2 dehydrogenase (EC 1.1.1.18), encoded by ERR1022305.contigs.RAST.CDS.2911 or ERR1022305.contigs.RAST.CDS.1675 or ERR1022305.contigs.RAST.CDS.2056 or ERR1022305.contigs.RAST.CDS.675.
Subsystem: Inositol phosphate metabolism

- Isopentenyl diphosphate <-> Dimethylallyl diphosphate in the cytoplasm. Isopentenyl-Diphosphate D-Isomerase (EC 5.3.3.2), encoded by ERR1022305.contigs.RAST.CDS.1360.
Subsystem: Squalene and cholesterol synthesis

- H2O + Diphosphate -> H+ + 2 phosphate in the cytoplasm. Inorganic Diphosphatase (EC 3.6.1.1), encoded by ERR1022305.contigs.RAST.CDS.1846.
Subsystem: Oxidative phosphorylation

- ATP + Lipoate <-> lipoyl-AMP(1-) + Diphosphate in the cytoplasm. RE1944 (EC 2.3.1.65), encoded by ERR1022305.contigs.RAST.CDS.1445.
Subsystem: Lipoate metabolism

- ATP + H2O + Selenide -> AMP + phosphate + Selenophosphate in the cytoplasm. Selenophosphate Synthase (EC 2.7.9.3), encoded by ERR1022305.contigs.RAST.CDS.2335.
Subsystem: Selenoamino acid metabolism

- Hydrogen peroxide + Reduced thioredoxin -> 2 H2O + Oxidized thioredoxin in the cytoplasm. hydrogen peroxide reductase (thioredoxin) (EC 1.11.1.7), encoded by ERR1022305.contigs.RAST.CDS.2523.
Subsystem: ROS detoxification

- H+ + NADPH + Oxidized thioredoxin <-> NADP+ + Reduced thioredoxin in the cytoplasm. Thioredoxin reductase (EC 1.8.1.9), encoded by ERR1022305.contigs.RAST.CDS.1122 or ERR1022305.contigs.RAST.CDS.1448.
Subsystem: Sulfur metabolism